One subsystem of Path2Models BMID000000141858, a genome-scale metabolic model of Bifidobacterium animalis subsp. lactis CNCM I-2494: 4 reactions and 7 genes.
The model assigns no subsystems; reactions are grouped by the KEGG pathway of their KEGG reaction, so a group may be only a fragment of its pathway. Arrows are two-way because the pipeline did not curate directions.

1. acetyl-CoA:phosphate acetyltransferase, EC 2.3.1.8
   CoA + acetyl phosphate(2-) <=> acetyl-CoA(4-) + phosphate  (intracellular)
   Genes: BALAC2494_00514
   KEGG R00230

2. ATP:acetate phosphotransferase, EC 2.7.2.1, 2.7.2.15
   acetyl phosphate(2-) + ADP <=> acetate + ATP  (intracellular)
   Genes: BALAC2494_00513
   KEGG R00315

3. L-glutamate:NAD+ oxidoreductase (deaminating), EC 1.4.1.2, 1.4.1.3, 1.4.1.4
   H2O + NAD(+) + L-glutamate <=> H(+) + NADH(2-) + NH4(+) + 2-oxoglutarate  (intracellular)
   Genes: BALAC2494_01098 or BALAC2494_00188 or BALAC2494_00189 or BALAC2494_00869
   KEGG R00243

4. L-Alanine:NAD+ oxidoreductase (deaminating), EC 1.4.1.1
   H2O + L-alanine zwitterion + NAD(+) <=> H(+) + NADH(2-) + NH4(+) + pyruvate  (intracellular)
   Genes: BALAC2494_00283
   KEGG R00396

Genes: BALAC2494_00514, BALAC2494_00513, BALAC2494_01098, BALAC2494_00188, BALAC2494_00189, BALAC2494_00869, BALAC2494_00283

Subsystem: Taurine and hypotaurine metabolism